AGORA2 Clostridium botulinum A2 str Kyoto: Methionine and cysteine metabolism
Organism: Clostridium botulinum A2 str Kyoto
24 reactions and 34 genes.

reaction | equation | compartment | EC | gene rule | PMID
HSST: homoserine O-succinyltransferase | L-homoserine + Succinyl-CoA → CoA + O-Succinyl-L-homoserine | cytosol | 2.3.1.46 | 536232.3.1961.peg | -
SHSL2: O-succinylhomoserine lyase (H2S), irreversible | Hydrogen sulfide + O-Succinyl-L-homoserine → H+ + L-homocysteine + Succinate | cytosol | 4.2.99.9 | CLM_RS09885 | -
AHC: Adenosylhomocysteinase | S-Adenosyl-L-homocysteine + H2O ⇌ Adenosine + L-homocysteine | cytosol | 3.3.1.1 | WP_003361097.1 or WP_012703917.1 or CLM_RS08935 | -
AHSERL3: O-Acetyl-L-homoserine acetate-lyase | O-Acetyl-L-homoserine + Reduced thioredoxin + thiosulfate(2-) ⇌ Acetate + H+ + L-homocysteine + Sulfite + Oxidized thioredoxin | cytosol | 2.5.1.49 | CLM_RS09885 | -
CYSS3r: cysteine synthase (Thiosulfate) | O-Acetyl-L-serine + Reduced thioredoxin + thiosulfate(2-) ⇌ Acetate + L-cysteine + H+ + Sulfite + Oxidized thioredoxin | cytosol | 2.5.1.47 | CLM_RS01185 or CLM_RS06275 or WP_012705059.1 | -
CYSDS: Cysteine Desulfhydrase | L-cysteine + H2O → Hydrogen sulfide + Ammonium + Pyruvate | cytosol | 4.4.1.1 | CLM_RS04055 or (WP_003358801.1 or WP_012705474.1 or CLM_RS10325 or CLM_RS07455) | -
AHSERL2: O-acetylhomoserine (thiol)-lyase | O-Acetyl-L-homoserine + Hydrogen sulfide → Acetate + H+ + L-homocysteine | cytosol | 2.5.1.49 | 536232.3.1963.peg | -
CYSTS: Cystathionine Beta-Synthase | L-homocysteine + L-serine → L-cystathionine + H2O | cytosol | 4.2.1.22 | 536232.3.1228_5.peg or 536232.3.197_5.peg or 536232.3.782_8.peg | -
CYSTGL: Cystathionine G-Lyase | L-cystathionine + H2O → 2-Oxobutanoate + L-cysteine + Ammonium | cytosol | 4.4.1.1 | CLM_RS04055 | -
CYSTA: Cysteine Transaminase | 2-Oxoglutarate + L-cysteine ⇌ L-glutamate + 3-mercaptopyruvate | cytosol | 2.6.1.1, 2.6.1.3 | WP_012703899.1 | -
HMR_6515: 3-Mercaptopyruvate:Cyanide Sulfurtransferase | 3-mercaptopyruvate + Sulfite → Pyruvate + thiosulfate(2-) | cytosol | 2.8.1.2 | CLM_RS11685 | -
MCLOR: 3-Mercaptolactate:NAD+ Oxidoreductase | 3-Mercaptolactate + NAD+ ⇌ H+ + 3-mercaptopyruvate + NADH | cytosol | 1.1.1.27 | CLM_RS08285 or WP_003358650.1 | -
MCPST: 3-Mercaptopyruvate Sulfurtransferase | hydrogen cyanide + 3-mercaptopyruvate → H+ + Pyruvate + thiocyanate | cytosol | 2.8.1.2 | CLM_RS11685 | -
CYSTL: cystathionine b-lyase | L-cystathionine + H2O → L-homocysteine + Ammonium + Pyruvate | cytosol | 4.4.1.8 | 536232.3.1461_18.peg | -
METS: Methionine Synthase | 5-Methyltetrahydrofolate + L-homocysteine → H+ + L-methionine + 5,6,7,8-Tetrahydrofolate | cytosol | 2.1.1.13 | 536232.3.1742.peg | -
METAT: Methionine Adenosyltransferase | ATP + H2O + L-methionine → S-Adenosyl-L-methionine + phosphate + Diphosphate | cytosol | 2.5.1.6 | CLM_RS00990 | -
AMETDNAMT: S-Adenosyl-L-methionine DNA cytosine-5--methyltransferase | S-Adenosyl-L-methionine + DNA cytosine → S-Adenosyl-L-homocysteine + DNA 5-methylcytosine + H+ | cytosol | - | CLM_RS04060 | -
AHCYSNS_r: S-adenosylhomocysteine nucleosidase reversible | S-Adenosyl-L-homocysteine + H2O ⇌ Adenine + S-Ribosyl-L-homocysteine | cytosol | 3.2.2.9 | CLM_RS08065 and CLM_RS08065 | -
RHCCE: S-ribosylhomocysteine cleavage enzyme | S-Ribosyl-L-homocysteine → 4,5-dihydroxy-2,3-pentanedione + L-homocysteine | cytosol | 4.4.1.21 | CLM_RS04050 | -
AMTH3A3CPT: S-adenosyl-L-methionine:S-adenosyl-L-methionine 3-amino-3-carboxypropyltransferase | 3 S-Adenosyl-L-methionine ⇌ 3 5-Methylthioadenosine + 4 H+ + Nicotianamine | cytosol | - | WP_012705059.1 or CLM_RS06275 or CLM_RS01185 | -
METSOXR1r: L-methionine-S-oxide reductase, reversible | L-Methionine Sulfoxide + Reduced thioredoxin ⇌ H2O + L-methionine + Oxidized thioredoxin | cytosol | 1.8.4.13, 1.8.4.14 | CLM_RS07405 or CLM_RS10120 | -
CYSS: cysteine synthase | O-Acetyl-L-serine + Hydrogen sulfide → Acetate + L-cysteine + H+ | cytosol | 2.5.1.47 | 536232.3.1228_5.peg or 536232.3.197_5.peg or 536232.3.782_8.peg | -
SERATi: Serine acetyltransferase (EC 2.3.1.30) | Acetyl-CoA + L-serine → O-Acetyl-L-serine + CoA | cytosol | 2.3.1.30 | 536232.3.198_1.peg or 536232.3.2239_4.peg or 536232.3.3390_3.peg | -
r0060: L-Serine Ammonia-Lyase Ec:4.3.1.17 | L-serine → Ammonium + Pyruvate | cytosol | 4.3.1.17 | CLM_RS06445 and CLM_RS06450 | -